SRR9220540.asm1 (Gibbons-Lab/2021_microbiome_course_data): Phosphonate and phosphinate metabolism
Organism: an organism or community that the file does not name
3 reactions and 1 gene.
The model file names no subsystems; reactions are grouped by the subsystem or pathway that their identifiers have in BiGG, VMH, KEGG or MetaCyc, so a group may be only a fragment of its pathway.

1. 2 aminoethylphosphonate pyruvate transaminase (AEPTA)
   2-Aminoethylphosphonate + Pyruvate ⇌ L-Alanine + Phosphonoacetaldehyde + H+  (cytosol)

2. Phosphonoaldehyde dehydrogenase   NADH (PALDO2)
   NADH + O2 + Phosphonoacetaldehyde ⇌ H2O + NAD+ + Phosphonoacetate  (cytosol)

3. Phosphonoacetate hydrolase (PHNACH)
   H2O + Phosphonoacetate → Acetate + Phosphate  (cytosol)
   Genes: k141_158_93